One subsystem of Saccharomyces cerevisiae-M-839.6428285154557 (SandraCastilloPriego/CarveFungi), a genome-scale metabolic model of Saccharomyces cerevisiae: 12 reactions and 9 genes.
The model file names no subsystems; reactions are grouped by the subsystem or pathway that their identifiers have in BiGG, VMH, KEGG or MetaCyc, so a group may be only a fragment of its pathway.

reaction | equation | compartment | EC | gene rule | PMID
protoporphyrinogen-IX:oxygen oxidoreductase (1.3.3.4) | 3 dioxygen + protoporphyrinogen(2-) => 3 hydrogen peroxide + protoporphyrin(2-) | mitochondrion | 1.3.3.4 | NP_010930.1 | -
protoheme ferro-lyase (protoporphyrin-forming) (4.99.1.1) | iron(2+) + protoporphyrin(2-) => 2 H+ + ferroheme b | mitochondrion | 4.99.1.1 | NP_014819.3 | -
Cytochrome c apocytochrome-c-lyase (4.4.1.17) | ferroheme b <=> ferrocytochrome c | mitochondrion | 4.4.1.17 | - | -
5-aminolevulinate hydro-lyase (adding 5-aminolevulinate and cyclizing porphobilinogen-forming) (4.2.1.24 | 2 5-amino-4-oxopentanoate + H+ => 2 H2O + porphobilinogen(1-) | cytosol | 4.2.1.24 | NP_011475.1 | -
porphobilinogen:(4-[2-carboxyethyl]-3-[carboxymethyl]pyrrol-2-yl)methyltransferase (hydrolysing) (2.5.1.61) | H2O + 4 porphobilinogen(1-) => hydroxymethylbilane + 4 ammonium | cytosol | 2.5.1.61 | NP_010076.1 | -
Hydroxymethylbilane hydro-lyase(cyclizing) (4.2.1.75) | hydroxymethylbilane => H2O + uroporphyrinogen III(8-) | cytosol | 4.2.1.75 | NP_014921.1 | -
S-adenosyl-L-methionine:uroporphyrin-III C-methyltransferase (2.1.1.107) | 2 S-adenosyl-L-methionine zwitterion + uroporphyrinogen III(8-) => 2 S-adenosyl-L-homocysteine zwitterion + dihydrosirohydrochlorin + 4 H+ | cytosol | 2.1.1.107 | - | -
S-Adenosyl-L-methionine:uroporphyrin-III C-methyltransferase (1.3.1.76) | dihydrosirohydrochlorin + NAD(1-) => H+ + NADH(2-) + sirohydrochlorin(8-) | cytosol | 1.3.1.76 | NP_009772.1 | -
S-Adenosyl-L-methionine:uroporphyrin-III C-methyltransferase (4.99.1.4) | iron(2+) + sirohydrochlorin(8-) => 2 H+ + siroheme(8-) | cytosol | 4.99.1.4 | NP_009772.1 | -
Uroporphyrinogen-III carboxy-lyase (4.1.1.37) | 4 H+ + uroporphyrinogen III(8-) => 4 CO2 + coproporphyrinogen III(4-) | cytosol | 4.1.1.37 | NP_010332.3 | -
Coproporphyrinogen:oxygen oxidoreductase(decarboxylating) (1.3.3.3) | coproporphyrinogen III(4-) + 2 H+ + dioxygen => 2 CO2 + 2 H2O + protoporphyrinogen(2-) | cytosol | 1.3.3.3 | NP_010329.1 | -
L-glutamate:tRNA(Glu) ligase (AMP-forming) (6.1.1.17|6.1.1.24) | ATP(4-) + L-glutamate + tRNA(Glu) => AMP(2-) + Glu-tRNA(Glu) + diphosphate(3-) | cytosol | 6.1.1.17, 6.1.1.24 | NP_011269.2 | -

Subsystem: Porphyrin and chlorophyll metabolism